One subsystem of Clostridium sporogenes ATCC 15579 (maitevs/proyecto_redes), a genome-scale metabolic model of Clostridium sporogenes ATCC 15579: 8 reactions and 15 genes.
The model file names no subsystems; reactions are grouped by the subsystem or pathway that their identifiers have in BiGG, VMH, KEGG or MetaCyc, so a group may be only a fragment of its pathway.

1. L-Alanine Transaminase, EC 2.6.1.2
   2-Oxoglutarate + L-alanine <-> L-glutamate + Pyruvate  (cytosol)
   Genes: 471871.7.1818.peg

2. Aspartate Transaminase, EC 2.6.1.1
   2-Oxoglutarate + L-aspartate <-> L-glutamate + Oxaloacetate  (cytosol)
   Genes: 471871.7.1235.peg or 471871.7.1584.peg or 471871.7.3656.peg or 471871.7.3735.peg

3. Alanine Racemase, EC 5.1.1.1
   L-alanine <-> D-alanine  (cytosol)
   Genes: 471871.7.153.peg or 471871.7.1883.peg or 471871.7.2639.peg

4. D-alanine--D-alanine ligase (EC 6.3.2.4)
   2 D-alanine + ATP-energy -> ADP + D-Alanyl-D-alanine + H+ + phosphate  (cytosol)
   Genes: 6666666.58973.peg.1064

5. Asparagine synthetase, EC 6.3.1.1, 6.3.5.4
   L-aspartate + ATP-energy + Ammonium -> AMP + L-asparagine + H+ + Diphosphate  (cytosol)
   Genes: 471871.7.2063.peg

6. L-Asparagine Amidohydrolase / Cyanoamino Acid Metabolism / Nitrogen Metabolism Ec:3.5.1.1 Ec:3.5.1.38
   L-asparagine + H2O -> L-aspartate + Ammonium  (cytosol)
   Genes: 471871.7.1114_15.peg

7. L-aspartase, EC 4.3.1.1
   L-aspartate -> Fumarate + Ammonium  (cytosol)
   Genes: 6666666.58973.peg.2520 or 6666666.58973.peg.3208 or 6666666.58973.peg.240

8. L-aspartate oxidase, EC 1.4.3.16, 1.4.3.2
   L-aspartate + H2O + O2 -> Hydrogen peroxide + Ammonium + Oxaloacetate  (cytosol)
   Genes: 6666666.58973.peg.3420

Subsystem: Alanine and Aspartate Metabolism